Cardiolipin Biosynthesis CL(16:0/16:0/18:2(9Z,12Z)/20:4(5Z,8Z,11Z,14Z)) (SMP0092481, PW093502)

Organism: Rattus norvegicus
Category: Metabolic

Description
Cardiolipin (CL) is an important component of the inner mitochondrial membrane where it constitutes about 20% of the total lipid composition. It is essential for the optimal function of numerous enzymes that are involved in mitochondrial energy metabolism (Wikipedia). Cardiolipin biosynthesis occurs mainly in the mitochondria, but there also exists an alternative synthesis route for CDP-diacylglycerol that takes place in the endoplasmic reticulum. This second route may supplement this pathway. All membrane-localized enzymes are coloured dark green in the image. First, dihydroxyacetone phosphate (or glycerone phosphate) from glycolysis is used by the cytosolic enzyme glycerol-3-phosphate dehydrogenase [NAD(+)] to synthesize sn-glycerol 3-phosphate. Second, the mitochondrial outer membrane enzyme glycerol-3-phosphate acyltransferase esterifies an acyl-group to the sn-1 position of sn-glycerol 3-phosphate to form 1-acyl-sn-glycerol 3-phosphate (lysophosphatidic acid or LPA). Third, the enzyme 1-acyl-sn-glycerol-3-phosphate acyltransferase converts LPA into phosphatidic acid (PA or 1,2-diacyl-sn-glycerol 3-phosphate) by esterifying an acyl-group to the sn-2 position of the glycerol backbone. PA is then transferred to the inner mitochondrial membrane to continue cardiolipin synthesis. Fourth, magnesium-dependent phosphatidate cytidylyltransferase catalyzes the conversion of PA into CDP-diacylglycerol. Fifth, CDP-diacylglycerol--glycerol-3-phosphate 3-phosphatidyltransferase synthesizes phosphatidylglycerophosphate (PGP). Sixth, phosphatidylglycerophosphatase and protein-tyrosine phosphatase dephosphorylates PGP to form phosphatidylglycerol (PG). Last, cardiolipin synthase catalyzes the synthesis of cardiolipin by transferring a phosphatidyl group from a second CDP-diacylglycerol to PG. It requires a divalent metal cation cofactor.

Reactions and transport
1. NADH + Dihydroxyacetone phosphate + Hydrogen Ion => NAD + Glycerol 3-phosphate; enzyme: Glycerol-3-phosphate dehydrogenase [NAD(+)], cytoplasmic (Gpd1l)
2. Palmityl-CoA + Glycerol 3-phosphate => Coenzyme A + LPA(16:0/0:0); enzyme: Glycerol-3-phosphate acyltransferase 2, mitochondrial (Gpat2)
3. Palmityl-CoA + LPA(16:0/0:0) => Coenzyme A + PA(16:0/16:0); enzyme: 1-acylglycerol-3-phosphate O-acyltransferase 1
4. Transport: PA(16:0/16:0) [Mitochondrial Outer Membrane] => PA(16:0/16:0) [Mitochondrial Inner Membrane]
5. Cytidine triphosphate + PA(16:0/16:0) => Pyrophosphate + CDP-DG(16:0/16:0); enzyme: Phosphatidate cytidylyltransferase (Cds2); EC 2.7.7.41
6. Glycerol 3-phosphate + CDP-DG(16:0/16:0) => Cytidine monophosphate + PGP(16:0/16:0); enzyme: CDP-diacylglycerol--glycerol-3-phosphate 3-phosphatidyltransferase (Pgs1); EC 2.7.8.5
7. Water + PGP(16:0/16:0) => PG(16:0/16:0) + Phosphate; enzyme: Phosphatidylglycerophosphatase and protein-tyrosine phosphatase 1 (Ptpmt1)
8. PG(16:0/16:0) + CDP-DG(18:2(9Z,12Z)/20:4(5Z,8Z,11Z,14Z)) => Cytidine monophosphate + CL(16:0/16:0/18:2(9Z,12Z)/20:4(5Z,8Z,11Z,14Z)); enzyme: Cardiolipin synthase (CMP-forming) (Crls1)

Linked pathways
Glycolysis via Dihydroxyacetone phosphate

Proteins
Phosphatidate cytidylyltransferase (Cds2, G3V8W2); Phosphatidylglycerophosphatase and protein-tyrosine phosphatase 1 (Ptpmt1, G3V7B6); CDP-diacylglycerol--glycerol-3-phosphate 3-phosphatidyltransferase (Pgs1, D4A5W8); Cardiolipin synthase (CMP-forming) (Crls1, Q5U2V5); Glycerol-3-phosphate dehydrogenase [NAD(+)] (Gpd1l, D3ZAP9); Glycerol-3-phosphate acyltransferase 2, mitochondrial (Gpat2, D3ZI76); 1-acylglycerol-3-phosphate O-acyltransferase 1

Metabolites
CDP-DG(16:0/16:0); CDP-DG(18:2(9Z,12Z)/20:4(5Z,8Z,11Z,14Z)); CL(16:0/16:0/18:2(9Z,12Z)/20:4(5Z,8Z,11Z,14Z)); Coenzyme A; Cytidine monophosphate; Cytidine triphosphate; Dihydroxyacetone phosphate; Glycerol 3-phosphate; Hydrogen Ion; LPA(16:0/0:0); NAD; NADH; PA(16:0/16:0); PG(16:0/16:0); PGP(16:0/16:0); Palmityl-CoA; Phosphate; Pyrophosphate; Water